Galactose metabolism in Bacteroides sp. D22
Subsystem of AGORA 1.03 Bacteroides sp. D22, a genome-scale metabolic model of Bacteroides sp. D22. It holds 3 reactions and 34 genes.

1. b-galactosidase (LACZ), EC 3.2.1.108, 3.2.1.23
   H2O + Lactose -> D-Galactose + D-glucose  (cytosol)
   Genes: 585544.3.peg.1028 or 585544.3.peg.1667 or (585544.3.peg.1711 and 585544.3.peg.2594 and 585544.3.peg.2595 and 585544.3.peg.326) or (585544.3.peg.1730 and 585544.3.peg.1731) or (585544.3.peg.1735 and 585544.3.peg.2618 and 585544.3.peg.4183) or (585544.3.peg.2162 and 585544.3.peg.2699) or 585544.3.peg.2166 or 585544.3.peg.2593 or (585544.3.peg.2847 and 585544.3.peg.414) or 585544.3.peg.286 or (585544.3.peg.2973 and 585544.3.peg.3484 and 585544.3.peg.3485) or (585544.3.peg.3045 and 585544.3.peg.3868) or 585544.3.peg.832 or 585544.3.peg.882 or 585544.3.peg.901

2. Galactokinase (GALK)
   ATP + D-Galactose -> ADP + (2R,3R,4S,5R,6R)-3,4,5-trihydroxy-6-(hydroxymethyl)oxan-2-yl phosphate + H+  (cytosol)
   Genes: 585544.3.peg.4653

3. UDPglucose 4-Epimerase (UDPG4E), EC 5.1.3.2
   UDPglucose <-> UDP-D-galactose(2-)  (cytosol)
   Genes: 585544.3.peg.1400 or 585544.3.peg.1490 or 585544.3.peg.1506 or 585544.3.peg.1645 or 585544.3.peg.2193 or 585544.3.peg.3884 or 585544.3.peg.936

Genes: 585544.3.peg.4653, 585544.3.peg.1028, 585544.3.peg.1667, 585544.3.peg.1711, 585544.3.peg.2594, 585544.3.peg.2595, 585544.3.peg.326, 585544.3.peg.1730, 585544.3.peg.1731, 585544.3.peg.1735, 585544.3.peg.2618, 585544.3.peg.4183, 585544.3.peg.2162, 585544.3.peg.2699, 585544.3.peg.2166, 585544.3.peg.2593, 585544.3.peg.2847, 585544.3.peg.414, 585544.3.peg.286, 585544.3.peg.2973, 585544.3.peg.3484, 585544.3.peg.3485, 585544.3.peg.3045, 585544.3.peg.3868, 585544.3.peg.832, 585544.3.peg.882, 585544.3.peg.901, 585544.3.peg.1400, 585544.3.peg.1490, 585544.3.peg.1506, 585544.3.peg.1645, 585544.3.peg.2193, 585544.3.peg.3884, 585544.3.peg.936